Pyrimidine catabolism in Lactobacillus delbrueckii subsp bulgaricus ND02
Subsystem of AGORA2 Lactobacillus delbrueckii subsp bulgaricus ND02, a genome-scale metabolic model of Lactobacillus delbrueckii subsp bulgaricus ND02, version 2.01. It holds 11 reactions and 10 genes.
Reactions are grouped by the subsystem they have in other AGORA2 strains.

1. dCMP deaminase irreversible (DCMPDAi)
   dCMP + H2O + H+ → dUMP + Ammonium  (cytoplasm)
   Genes: LDBND_RS01405 or WP_041811733.1

2. 5-Nucleotidase (dUMP) (NTD1), EC 3.1.3.5, 3.1.3.89
   dUMP + H2O → Deoxyuridine + phosphate  (cytoplasm)
   Genes: LDBND_RS06560

3. dCTP aminohydrolase (dUMP-forming) (DCTPAH)
   dCTP + 2 H2O → dUMP + Ammonium + Diphosphate  (cytoplasm)
   Genes: LDBND_RS05705 or WP_002880164.1

4. DUTP Diphosphatase (DUTPDP), EC 3.6.1.-, 3.6.1.23, 3.6.1.9
   dUTP + H2O → dUMP + H+ + Diphosphate  (cytoplasm)
   Genes: LDBND_RS08175 or WP_013439236.1 or LDBND_RS02620

5. 5-Nucleotidase (UMP) (NTD2), EC 3.1.3.5
   H2O + UMP → phosphate + Uridine  (cytoplasm)
   Genes: LDBND_RS06560

6. Pyrimidine-Nucleoside Phosphorylase (Uracil) (PYNP2r), EC 2.4.2.2, 2.4.2.3
   phosphate + Uridine ⇌ alpha-D-Ribose 1-phosphate + uracil  (cytoplasm)
   Genes: LDBND_RS01310

7. 5-Nucleotidase (dCMP) (NTD3), EC 3.1.3.5, 3.1.3.89
   dCMP + H2O → Deoxycytidine + phosphate  (cytoplasm)
   Genes: LDBND_RS06560

8. Deoxycytidine Deaminase (DCYTD), EC 3.5.4.5
   Deoxycytidine + H2O + H+ → Deoxyuridine + Ammonium  (cytoplasm)
   Genes: LDBND_RS05705 or WP_002880164.1 or LDBND_RS06775

9. 5-Nucleotidase (CMP) (NTD4), EC 3.1.3.5, 3.1.3.91
   CMP + H2O → Cytidine + phosphate  (cytoplasm)
   Genes: LDBND_RS06560

10. Cytidine Deaminase (CYTD), EC 3.5.4.5
   Cytidine + H2O + H+ → Ammonium + Uridine  (cytoplasm)
   Genes: LDBND_RS05705 or WP_002880164.1 or LDBND_RS06775

11. 5-Nucleotidase (dTMP) (NTD5), EC 3.1.3.35, 3.1.3.5, 3.1.3.89
   dTMP + H2O → phosphate + Thymidine  (cytoplasm)
   Genes: LDBND_RS06560